Staphylococcus_aureus_subsp._aureus_str._Newman_SEED_model (yw595/SEED): Sucrose Metabolism
Organism: Staphylococcus aureus subsp. aureus str. Newman
3 reactions and 2 genes.

1. ATP:D-glucose 6-phosphotransferase (rxn01169), EC 2.7.1.1
   ATP + beta-D-Glucose <-> ADP + beta-D-Glucose 6-phosphate  (cytosol)
   Genes: peg.1408

2. UTP:alpha-D-glucose-1-phosphate uridylyltransferase (rxn00213), EC 2.7.7.9
   UTP + Glucose-1-phosphate <-> PPi + UDP-glucose  (cytosol)
   Genes: peg.2318

3. ATP:D-glucose 6-phosphotransferase (rxn00216), EC 2.7.1.2
   ATP + D-Glucose <-> ADP + D-glucose-6-phosphate  (cytosol)
   Genes: peg.1408